Tyrosine, Tryptophan, and Phenylalanine Metabolism in an organism or community that the file does not name
Subsystem of bin_15_operams (gzampieri/coco_paper), a genome-scale metabolic model of an organism or community that the file does not name. It holds 22 reactions and 27 genes.
The model file names no subsystems; reactions are grouped by the subsystem or pathway that their identifiers have in BiGG, VMH, KEGG or MetaCyc, so a group may be only a fragment of its pathway.

- D-Erythrose 4-phosphate + H2O + Phosphoenolpyruvate => 2-Dehydro-3-deoxy-D-arabino-heptonate 7-phosphate + Phosphate in the cytosol. 3-deoxy-D-arabino-heptulosonate 7-phosphate synthetase (EC 2.5.1.54), encoded by bin_15_operams__15_66 or bin_15_operams__27_358.
- 2-Dehydro-3-deoxy-D-arabino-heptonate 7-phosphate => 3-Dehydroquinate + Phosphate in the cytosol. 3-dehydroquinate synthase (EC 4.2.3.4), encoded by bin_15_operams__27_131.
- 3-Dehydroquinate => 3-Dehydroshikimate + H2O in the cytosol. 3-dehydroquinate dehydratase, irreversible (EC 4.2.1.10), encoded by bin_15_operams__27_132.
- 3-Dehydroshikimate + H+ + NADPH <=> NADP+ + Shikimate in the cytosol. Shikimate dehydrogenase (EC 1.1.1.282), encoded by bin_15_operams__7_63.
- ATP + Shikimate => ADP + H+ + Shikimate 5-phosphate in the cytosol. Shikimate kinase (EC 2.7.1.71), no gene assigned.
- Phosphoenolpyruvate + Shikimate 5-phosphate <=> 5-O-(1-Carboxyvinyl)-3-phosphoshikimate + Phosphate in the cytosol. 3-phosphoshikimate 1-carboxyvinyltransferase (EC 2.5.1.19), encoded by bin_15_operams__11_85.
- 5-O-(1-Carboxyvinyl)-3-phosphoshikimate => Chorismate + Phosphate in the cytosol. Chorismate synthase (EC 4.2.3.5), encoded by bin_15_operams__27_130.
- Chorismate + L-Glutamine => Anthranilate + L-Glutamate + H+ + Pyruvate in the cytosol. Anthranilate synthase (EC 4.1.3.27), encoded by bin_15_operams__4_60 or bin_15_operams__6_102 or (bin_15_operams__4_60 and bin_15_operams__4_61).
- Anthranilate + 5-Phospho-alpha-D-ribose 1-diphosphate => Diphosphate + N-(5-Phospho-D-ribosyl)anthranilate in the cytosol. Anthranilate phosphoribosyltransferase (EC 2.4.2.18), encoded by bin_15_operams__4_59 or bin_15_operams__4_60.
- N-(5-Phospho-D-ribosyl)anthranilate => 1-(2-Carboxyphenylamino)-1-deoxy-D-ribulose 5-phosphate in the cytosol. Phosphoribosylanthranilate isomerase (irreversible) (EC 5.3.1.24), encoded by bin_15_operams__4_57.
- 1-(2-Carboxyphenylamino)-1-deoxy-D-ribulose 5-phosphate + H+ => C'-(3-Indolyl)-glycerol 3-phosphate + CO2 + H2O in the cytosol. Indole-3-glycerol-phosphate synthase (EC 4.1.1.48), encoded by bin_15_operams__4_58.
- C'-(3-Indolyl)-glycerol 3-phosphate + L-Serine => Glyceraldehyde 3-phosphate + H2O + L-Tryptophan in the cytosol. Tryptophan synthase (indoleglycerol phosphate) (EC 4.2.1.20), encoded by bin_15_operams__4_56 or (bin_15_operams__11_66 and bin_15_operams__4_55) or (bin_15_operams__4_55 and bin_15_operams__4_56).
- C'-(3-Indolyl)-glycerol 3-phosphate => Glyceraldehyde 3-phosphate + Indole in the cytosol. Tryptophan synthase (indoleglycerol phosphate) (EC 4.2.1.20), encoded by bin_15_operams__4_55 or bin_15_operams__4_56.
- Indole + L-Serine => H2O + L-Tryptophan in the cytosol. Tryptophan synthase (indole) (EC 4.2.1.20), encoded by bin_15_operams__4_56.
- 2-Oxoglutarate + L-Phenylalanine <=> L-Glutamate + Phenylpyruvate in the cytosol. Phenylalanine transaminase (EC 2.6.1.9), encoded by bin_15_operams__10_33 or bin_15_operams__1_252 or bin_15_operams__27_357 or bin_15_operams__28_15 or bin_15_operams__4_24 or bin_15_operams__4_9 or bin_15_operams__6_95 or bin_15_operams__7_39.
- 2-Oxoglutarate + L-Tyrosine <=> 3-(4-Hydroxyphenyl)pyruvate + L-Glutamate in the cytosol. Tyrosine transaminase (EC 2.6.1.1, 2.6.1.5, 2.6.1.57), encoded by bin_15_operams__1_252 or bin_15_operams__27_357 or bin_15_operams__28_15 or bin_15_operams__4_24 or bin_15_operams__4_9 or bin_15_operams__6_95.
- 3-(4-Hydroxyphenyl)pyruvate + CoA + Ferredoxin (oxidized form 4:2) <=> CO2 + H+ + 4 Hydroxyphenylacetyl CoA C29H42N7O18P3S + Ferredoxin (reduced form 4:2) in the cytosol. Indolepyruvate ferredoxin oxidoreductase (hydroxyphenylpyvurate), encoded by bin_15_operams__27_58.
- CoA + Phenylpyruvate + Ferredoxin (oxidized form 4:2) <=> CO2 + H+ + Phenylacetyl-CoA + Ferredoxin (reduced form 4:2) in the cytosol. Indolepyruvate ferredoxin oxidoreductase (phenylpyvurate), encoded by bin_15_operams__27_58.
- CoA + Indolepyruvate + Ferredoxin (oxidized form 4:2) <=> CO2 + H+ + Ferredoxin (reduced form 4:2) + S-2-(indol-3-yl)acetyl-CoA in the cytosol. Indolepyruvate ferredoxin oxidoreductase, encoded by bin_15_operams__27_58.
- Chorismate => Prephenate in the cytosol. Chorismate mutase (EC 5.4.99.5), encoded by bin_15_operams__15_66 or bin_15_operams__7_46.
- NAD+ + Prephenate => 3-(4-Hydroxyphenyl)pyruvate + CO2 + NADH in the cytosol. Prephenate dehydrogenase (EC 1.3.1.12), encoded by bin_15_operams__27_359.
- H+ + Prephenate => CO2 + H2O + Phenylpyruvate in the cytosol. Prephenate dehydratase (EC 4.2.1.91), encoded by bin_15_operams__7_46.